One subsystem of SRR9205702.asm1 (Gibbons-Lab/2021_microbiome_course_data), a genome-scale metabolic model of an organism or community that the file does not name: 8 reactions and 12 genes.
The model file names no subsystems; reactions are grouped by the subsystem or pathway that their identifiers have in BiGG, VMH, KEGG or MetaCyc, so a group may be only a fragment of its pathway.

1. 1,3-propanediol dehydrogenase, EC 1.1.1.202
   3-Hydroxypropanal + H+ + NADH ⇌ 1,3-Propanediol + NAD+  (cytosol)
   Genes: k141_11_27
   Rhea 23188, 23189; KEGG R03119; MetaNetX MNXR94691

2. Glycerol-3-phosphate dehydrogenase (FAD), EC 1.1.5.3, 1.1.99.5
   FAD + Glycerol 3-phosphate ⇌ Dihydroxyacetone phosphate + FADH2  (cytosol)
   Genes: k141_30_75
   Rhea 31283, 31284; KEGG R00848; MetaNetX MNXR99875

3. Isobutyryl-CoA mutase, EC 5.4.99.13
   Butanoyl-CoA ⇌ Isobutyryl-CoA  (cytosol)
   Genes: k141_15_29
   Rhea 13141, 13142; KEGG R01181; MetaNetX MNXR100777

4. Inositol 2-dehydrogenase, EC 1.1.1.18
   Myo-Inositol + NAD+ → 2-Inosose + H+ + NADH  (cytosol)
   Genes: k141_1_144 or k141_72_112 or k141_72_114
   Rhea 16949, 16950; KEGG R01183; MetaNetX MNXR100842

5. 3-oxoacid CoA-transferase (Succinyl-CoA: acetoacetate), EC 2.8.3.5
   Acetoacetate + Succinyl-CoA ⇌ Acetoacetyl-CoA + Succinate  (cytosol)
   Genes: k141_36_32 or k141_39_4
   Rhea 25480, 25481; KEGG R00410; MetaNetX MNXR102148

6. Fumarate reductase / succinate dehydrogenase (irreversible) (periplasmic, membrane potential dissipating)
   2 H+ [periplasm] + Menaquinone 8 [cytosol] + Succinate [cytosol] → Fumarate [cytosol] + 2 H+ [cytosol] + Menaquinol 8 [cytosol]
   Genes: k141_1_117 and k141_1_118 and k141_1_119
   MetaNetX MNXR99638

7. Pyruvate,phosphate dikinase., EC 2.7.9.1
   ATP + Phosphate + Pyruvate → AMP + H+ + Phosphoenolpyruvate + Diphosphate  (cytosol)
   Genes: k141_14_2
   Rhea 10756, 10757; KEGG R00206; MetaNetX MNXR103107

8. Vinylacetyl-CoA Delta-isomerase, EC 5.3.3.3
   Vinylacetyl-CoA ⇌ Crotonoyl-CoA  (cytosol)
   Rhea 10572, 10573; KEGG R03031; MetaNetX MNXR105181

Genes: k141_11_27, k141_1_117, k141_1_118, k141_1_119, k141_30_75, k141_15_29, k141_1_144, k141_72_112, k141_72_114, k141_36_32, k141_39_4, k141_14_2

Subsystem: Central Metabolism